methyl tert-butyl ether degradation in Nostoc punctiforme
Subsystem of Nostoc-punctiforme (paromita98/RECONSTRUCTION-OF-GENOME-SCALE-METABOLIC-MODEL), a genome-scale metabolic model of Nostoc punctiforme. It holds 21 reactions and 1 gene.

- 2 Acetyl-CoA ⇌ CoA + Acetoacetyl-CoA in the cytosol. Acetyl-CoA:acetyl-CoA C-acetyltransferase (EC 2.3.1.16, 2.3.1.9), no gene assigned. KEGG R00238; MetaNetX MNXR95194.
- NAD + (S)-3-Hydroxybutyryl-CoA ⇌ H+ + NADH + Acetoacetyl-CoA in the cytosol. (S)-3-Hydroxybutanoyl-CoA:NAD+ oxidoreductase (EC 1.1.1.35), encoded by NC_010628_1_4313348_4312551. KEGG R01975; MetaNetX MNXR100541.
- Acetyl-CoA + Butyryl-CoA ⇌ CoA + 3-Oxohexanoyl-CoA in the cytosol. butanoyl-CoA:acetyl-CoA C-butanoyltransferase (EC 2.3.1.16), no gene assigned. KEGG R01177; MetaNetX MNXR95196.
- NAD + (S)-Hydroxyhexanoyl-CoA ⇌ H+ + NADH + 3-Oxohexanoyl-CoA in the cytosol. (S)-Hydroxyhexanoyl-CoA:NAD+ oxidoreductase (EC 1.1.1.35), encoded by NC_010628_1_4313348_4312551. KEGG R04748; MetaNetX MNXR100543.
- NAD + (S)-3-Hydroxyhexadecanoyl-CoA ⇌ H+ + NADH + 3-Oxopalmitoyl-CoA in the cytosol. (S)-3-Hydroxyhexadecanoyl-CoA:NAD+ oxidoreductase (EC 1.1.1.35), encoded by NC_010628_1_4313348_4312551. KEGG R04737; MetaNetX MNXR100548.
- NAD + (S)-3-Hydroxydodecanoyl-CoA ⇌ H+ + NADH + 3-Oxododecanoyl-CoA in the cytosol. (S)-3-Hydroxydodecanoyl-CoA:NAD+ oxidoreductase (EC 1.1.1.35), encoded by NC_010628_1_4313348_4312551. KEGG R04741; MetaNetX MNXR100546.
- NAD + (S)-Hydroxydecanoyl-CoA ⇌ H+ + NADH + 3-Oxodecanoyl-CoA in the cytosol. (S)-Hydroxydecanoyl-CoA:NAD+ oxidoreductase (EC 1.1.1.35), encoded by NC_010628_1_4313348_4312551. KEGG R04743; MetaNetX MNXR100545.
- NAD + (S)-Hydroxyoctanoyl-CoA ⇌ H+ + NADH + 3-Oxooctanoyl-CoA in the cytosol. (S)-Hydroxyoctanoyl-CoA:NAD+ oxidoreductase (EC 1.1.1.35), encoded by NC_010628_1_4313348_4312551. KEGG R04745; MetaNetX MNXR100544.
- NAD + 3alpha,7alpha,24-Trihydroxy-5beta-cholestanoyl-CoA ⇌ H+ + NADH + 3alpha,7alpha-Dihydroxy-5beta-24-oxocholestanoyl-CoA in the cytosol. 3alpha,7alpha,24-trihydroxy-5beta-cholestanoyl-CoA:NAD+ oxidoreductase (EC 1.1.1.35), encoded by NC_010628_1_4313348_4312551. KEGG R04810; MetaNetX MNXR109134.
- NAD + 3alpha,7alpha,12alpha,24-Tetrahydroxy-5beta-cholestanoyl-CoA ⇌ H+ + NADH + 3alpha,7alpha,12alpha-Trihydroxy-5beta-24-oxocholestanoyl-CoA in the cytosol. 3alpha,7alpha,12alpha,24-tetrahydroxy-5beta-cholestanoyl-CoA:NAD+ oxidoreductase (EC 1.1.1.35), encoded by NC_010628_1_4313348_4312551. KEGG R04812; MetaNetX MNXR109136.
- NAD + (24R,25R)-3alpha,7alpha,12alpha,24-Tetrahydroxy-5beta-cholestan-26- oyl-CoA ⇌ H+ + NADH + 3alpha,7alpha,12alpha-Trihydroxy-5beta-24-oxocholestanoyl-CoA in the cytosol. 3alpha,7alpha,12alpha,24-tetrahydroxy-5beta-cholestanoyl-CoA:NAD+ oxidoreductase (EC 1.1.1.35), encoded by NC_010628_1_4313348_4312551.
- NAD + (Hydroxymethylphenyl)succinyl-CoA ⇌ H+ + NADH + Benzoylsuccinyl-CoA in the cytosol. (3S)-3-Hydroxyacyl-CoA:NAD+ oxidoreductase (EC 1.1.1.35), encoded by NC_010628_1_4313348_4312551. KEGG R05575; MetaNetX MNXR109693.
- H+ + NADH + 3-Oxoadipyl-CoA → NAD + (3S)-3-Hydroxyadipyl-CoA in the cytosol. (S)-3-hydroxyacyl-CoA:NAD+ oxidoreductase (EC 1.1.1.35), encoded by NC_010628_1_4313348_4312551. KEGG R06941; MetaNetX MNXR100555.
- NAD + (S)-3-Hydroxyacyl-CoA ⇌ H+ + NADH + 3-Oxoacyl-CoA in the cytosol. (3S)-3-Hydroxyacyl-CoA:NAD+ oxidoreductase (EC 1.1.1.35), encoded by NC_010628_1_4313348_4312551. KEGG R01778; MetaNetX MNXR100551.
- H+ + NADH + 3-Oxotetradecanoyl-CoA → NAD + (S)-3-Hydroxytetradecanoyl-CoA in the cytosol. (S)-3-Hydroxytetradecanoyl-CoA:NAD+ oxidoreductase (EC 1.1.1.35), encoded by NC_010628_1_4313348_4312551. KEGG R04739; MetaNetX MNXR100547.
- NAD + 3-Hydroxy-OPC8-CoA ⇌ H+ + NADH + 3-Oxo-OPC8-CoA in the cytosol. rxn07680 (EC 1.1.1.35), encoded by NC_010628_1_4313348_4312551. KEGG R07890; MetaNetX MNXR111473.
- NAD + 3-Hydroxy-OPC6-CoA ⇌ H+ + NADH + 3-Oxo-OPC6-CoA in the cytosol. rxn07684 (EC 1.1.1.35), encoded by NC_010628_1_4313348_4312551. KEGG R07894; MetaNetX MNXR111477.
- NAD + 3-Hydroxy-OPC4-CoA ⇌ H+ + NADH + 3-Oxo-OPC4-CoA in the cytosol. rxn07688 (EC 1.1.1.35), encoded by NC_010628_1_4313348_4312551. KEGG R07898; MetaNetX MNXR111481.
- NAD + 3-Hydroxy-5-methylhex-4-enoyl-CoA ⇌ H+ + NADH + 5-Methyl-3-oxo-4-hexenoyl-CoA in the cytosol. 3-hydroxy-5-methylhex-4-enoyl-CoA:NAD+ oxidoreductase (EC 1.1.1.35), encoded by NC_010628_1_4313348_4312551. KEGG R08094; MetaNetX MNXR111673.
- NAD + (S)-3-Hydroxyoctadecanoyl-CoA → H+ + NADH + 3-Oxostearoyl-CoA in the cytosol. 3-hydroxyacyl-CoA dehydrogenase (3-oxooctadecanoyl-CoA) (EC 1.1.1.35), encoded by NC_010628_1_4313348_4312551.
- NAD + (2R)-3-hydroxy-2-methylpropanoate ⇌ H+ + NADH + (2S)-2-methyl-3-oxopropanoate in the cytosol. 3-Hydroxy-2-methylpropanoate:NAD+ oxidoreductase (EC 1.1.1.35), encoded by NC_010628_1_4313348_4312551.